One subsystem of Lactobacillus reuteri strain 111v (Tjmoutinho/Lactobacillus), a genome-scale metabolic model of Limosilactobacillus reuteri: 3 reactions and 3 genes.
The model file names no subsystems; reactions are grouped by the subsystem or pathway that their identifiers have in BiGG, VMH, KEGG or MetaCyc, so a group may be only a fragment of its pathway.

reaction | equation | compartment | EC | gene rule | PMID
glutamate racemase | L-Glutamate <=> D-Glutamate | cytosol | 5.1.1.3 | 1598_._329_._peg_._1443 or 1598_._329_._peg_._645 | -
UDP-N-acetylmuramoyl-L-alanine:D-glutamate ligase(ADP-forming) | ATP + D-Glutamate + UDP-N-acetylmuramoyl-L-alanine => ADP + Phosphate + H+ + UDP-N-acetylmuramoyl-L-alanyl-D-glutamate | cytosol | 6.3.2.9 | 1598_._329_._peg_._624 | -
UDP-N-acetylmuramate:L-alanine ligase (ADP-forming) | ATP + L-Alanine + UDP-MurNAc => ADP + Phosphate + H+ + UDP-N-acetylmuramoyl-L-alanine | cytosol | 6.3.2.8 | - | -

Subsystem: D-Glutamine and D-glutamate metabolism